One subsystem of SRR9220484.asm1 (Gibbons-Lab/2021_microbiome_course_data), a genome-scale metabolic model of an organism or community that the file does not name: 9 reactions and 1 gene.
The model file names no subsystems; reactions are grouped by the subsystem or pathway that their identifiers have in BiGG, VMH, KEGG or MetaCyc, so a group may be only a fragment of its pathway.

- H+ + Nicotinamide adenine dinucleotide - reduced + O2 + P-methyltoluene -> 4-methylbenzyl alcohol + H2O + Nicotinamide adenine dinucleotide in the cytosol. Toluene monooxygenase  pWW0 (EC 1.14.13.-), no gene assigned.
- 4-methylbenzyl alcohol + Nicotinamide adenine dinucleotide -> P-methylbenzaldehyde + H+ + Nicotinamide adenine dinucleotide - reduced in the cytosol. Benzyl alcohol dehydrogenase (EC 1.1.1.21, 1.1.1.90), no gene assigned.
- P-methylbenzaldehyde + H2O + Nicotinamide adenine dinucleotide -> 2 H+ + Nicotinamide adenine dinucleotide - reduced + P-toluate in the cytosol. Benzaldehyde dehydrogenase (EC 1.2.1.28, 1.2.1.3, 1.2.1.7), no gene assigned.
- H+ + Nicotinamide adenine dinucleotide - reduced + O2 + P-toluate -> Cis-1,2-Dihydroxy-4-methylcyclohexa-3,5-diene-1-carboxylate + Nicotinamide adenine dinucleotide in the cytosol. Benzoate 1 2 dioxygenase (EC 1.14.12.-, 1.14.12.10), no gene assigned.
- Cis-1,2-Dihydroxy-4-methylcyclohexa-3,5-diene-1-carboxylate + Nicotinamide adenine dinucleotide -> 4-Methylcatechol + CO2 + Nicotinamide adenine dinucleotide - reduced in the cytosol. 1 2 dihydrodihydroxybenzoate dehydrogenase (EC 1.3.1.67), no gene assigned.
- 4-Methylcatechol + O2 -> H+ + 2-Hydroxy-5-methyl-cis,cis-muconic semialdehyde in the cytosol. Catechol 2 3 dioxygenase (EC 1.13.11.2), no gene assigned.
- H2O + 2-Hydroxy-5-methyl-cis,cis-muconic semialdehyde -> 2-Hydroxy-cis-hex-2,4-dienoate + Formate + H+ in the cytosol. 2 hydroxymuconic semi aldehyde  p xylene (EC 3.7.1.9), no gene assigned.
- 2-Hydroxy-cis-hex-2,4-dienoate + H2O -> 4-Hydroxy-2-oxohexanoic acid in the cytosol. 2 oxopent 4 enoate hydratase p xylene (EC 4.2.1.132, 4.2.1.80), no gene assigned.
- 4-Hydroxy-2-oxohexanoic acid -> Propanal + Pyruvate in the cytosol. 4-hydroxy-2-oxopentanoate aldolase(p-xylene) (EC 4.1.2.n4, 4.1.3.39, 4.1.3.43), encoded by k141_70_103.

Subsystem: Aromatic Compounds Degradation, Toluene Pathway